# Cardiolipin Biosynthesis CL(i-15:0/19:0/i-21:0/22:0) (SMP0245841)

Organism: Homo sapiens
Category: Metabolite Pathway / Metabolic

## Summary
Cardiolipin (CL) is an important component of the inner mitochondrial membrane where it constitutes about 20% of the total lipid composition. It is essential for the optimal function of numerous enzymes that are involved in mitochondrial energy metabolism (Wikipedia). Cardiolipin biosynthesis occurs mainly in the mitochondria, but there also exists an alternative synthesis route for CDP-diacylglycerol that takes place in the endoplasmic reticulum. This second route may supplement this pathway. All membrane-localized enzymes are coloured dark green in the image. First, dihydroxyacetone phosphate (or glycerone phosphate) from glycolysis is used by the cytosolic enzyme glycerol-3-phosphate dehydrogenase [NAD(+)] to synthesize sn-glycerol 3-phosphate. Second, the mitochondrial outer membrane enzyme glycerol-3-phosphate acyltransferase esterifies an acyl-group to the sn-1 position of sn-glycerol 3-phosphate to form 1-acyl-sn-glycerol 3-phosphate (lysophosphatidic acid or LPA). Third, the enzyme 1-acyl-sn-glycerol-3-phosphate acyltransferase converts LPA into phosphatidic acid (PA or 1,2-diacyl-sn-glycerol 3-phosphate) by esterifying an acyl-group to the sn-2 position of the glycerol backbone. PA is then transferred to the inner mitochondrial membrane to continue cardiolipin synthesis. Fourth, magnesium-dependent phosphatidate cytidylyltransferase catalyzes the conversion of PA into CDP-diacylglycerol. Fifth, CDP-diacylglycerol--glycerol-3-phosphate 3-phosphatidyltransferase synthesizes phosphatidylglycerophosphate (PGP). Sixth, phosphatidylglycerophosphatase and protein-tyrosine phosphatase dephosphorylates PGP to form phosphatidylglycerol (PG). Last, cardiolipin synthase catalyzes the synthesis of cardiolipin by transferring a phosphatidyl group from a second CDP-diacylglycerol to PG. It requires a divalent metal cation cofactor.

## Reactions among these elements
1. Dihydroxyacetone phosphate + NADH => Glycerol 3-phosphate + NAD; catalysed by Glycerol-3-phosphate dehydrogenase [NAD(+)], cytoplasmic (GPD1)
2. Isopentadecanoyl-CoA + Glycerol 3-phosphate => Coenzyme A + LysoPA(i-15:0/0:0); catalysed by Glycerol-3-phosphate acyltransferase

## Proteins
Glycerol-3-phosphate dehydrogenase [NAD(+)], cytoplasmic (GPD1, P21695); 1-Acyl-sn-glycerol-3-phosphate acyltransferase epsilon (AGPAT5, Q9NUQ2); Phosphatidate cytidylyltransferase 2 (CDS2, O95674); CDP-diacylglycerol--glycerol-3-phosphate 3-phosphatidyltransferase, mitochondrial (PGS1, Q32NB8); Phosphatidylglycerophosphatase and protein-tyrosine phosphatase 1 (PTPMT1, Q8WUK0); Cardiolipin synthase (CRLS1, Q9UJA2); Glycerol-3-phosphate acyltransferase

## Genes in the diagram
GPAM

## Metabolites
Coenzyme A; Cytidine monophosphate; Cytidine triphosphate; Dihydroxyacetone phosphate; Glycerol 3-phosphate; Hydrogen Ion; Isopentadecanoyl-CoA; LysoPA(i-15:0/0:0); NAD; NADH; Nonadecanoyl-CoA; PG(16:0/16:0); Phosphate; Pyrophosphate; Water

## References
PMID 16678169, PMID 21173190, PMID 22409430, PMID 18238778, PMID 24549054, PMID 7772607, PMID 14702039, PMID 17974005